A KEGG organism pathway
Organism: Xiphias gladius (swordfish) (Eukaryotes > Animals > Fishes > other Teleostei) (part 1 of 3)
Derived from the reference map by orthology, which does not show that the pathway is active here.

Reaction sequence 1:
1. Glycine <=> 5-Aminolevulinate. Succinyl-CoA + Glycine <=> 5-Aminolevulinate + CoA + CO2 (R00830, EC 2.3.1.37). Catalysed by 5-aminolevulinate synthase: alas1 (120783337), alas2 (120804312), 120804534.
2. 5-Aminolevulinate <=> Porphobilinogen. 2 5-Aminolevulinate <=> Porphobilinogen + 2 H2O (R00036, EC 4.2.1.24). Catalysed by porphobilinogen synthase: alad (120806657).
3. Porphobilinogen <=> Hydroxymethylbilane. 4 Porphobilinogen + H2O <=> Hydroxymethylbilane + 4 Ammonia (R00084, EC 2.5.1.61). Catalysed by hydroxymethylbilane synthase: 120791673.
4. Hydroxymethylbilane <=> Uroporphyrinogen III. Hydroxymethylbilane <=> Uroporphyrinogen III + H2O (R03165, EC 4.2.1.75). Catalysed by uroporphyrinogen-III synthase: uros (120794214).
5. Uroporphyrinogen III <=> Coproporphyrinogen III. Uroporphyrinogen III <=> Coproporphyrinogen III + 4 CO2 (R03197, EC 4.1.1.37). Catalysed by uroporphyrinogen decarboxylase: urod (120799515).
6. Coproporphyrinogen III <=> Protoporphyrinogen IX. Coproporphyrinogen III + Oxygen <=> Protoporphyrinogen IX + 2 CO2 + 2 H2O (R03220, EC 1.3.3.3). Catalysed by coproporphyrinogen III oxidase: cpox (120790471).
7. Protoporphyrinogen IX <=> Protoporphyrin. Protoporphyrinogen IX + 3 Oxygen <=> Protoporphyrin + 3 Hydrogen peroxide (R03222, EC 1.3.3.4). Catalysed by protoporphyrinogen/coproporphyrinogen III oxidase: ppox (120784817).
8. Protoporphyrin <=> Heme. Protoporphyrin + Fe2+ <=> Heme + 2 H+ (R00310, EC 4.98.1.1). Catalysed by protoporphyrin/coproporphyrin ferrochelatase: fech (120806318).

Reaction sequence 2:
1. Acetyl-CoA <=> Acetoacetyl-CoA. 2 Acetyl-CoA <=> CoA + Acetoacetyl-CoA (R00238, EC 2.3.1.16, 2.3.1.9). Catalysed by acetyl-CoA C-acetyltransferase: acat2 (120789026), acat1 (120802394); acetyl-CoA acyltransferase 2: acaa2 (120805072); acetyl-CoA acyltransferase: hadhb (120789099); acetyl-CoA acyltransferase 1: acaa1 (120800298).
2. Acetoacetyl-CoA + Acetyl-CoA <=> (S)-3-Hydroxy-3-methylglutaryl-CoA. (S)-3-Hydroxy-3-methylglutaryl-CoA + CoA <=> Acetyl-CoA + H2O + Acetoacetyl-CoA (R01978, EC 2.3.3.10). Catalysed by hydroxymethylglutaryl-CoA synthase: hmgcs1 (120806297).
3. (S)-3-Hydroxy-3-methylglutaryl-CoA <=> (R)-Mevalonate. (R)-Mevalonate + CoA + 2 NADP+ <=> (S)-3-Hydroxy-3-methylglutaryl-CoA + 2 NADPH + 2 H+ (R02082, EC 1.1.1.34). Catalysed by hydroxymethylglutaryl-CoA reductase (NADPH): hmgcra (120805848), 120806513.
4. (R)-Mevalonate <=> (R)-5-Phosphomevalonate. ATP + (R)-Mevalonate <=> ADP + (R)-5-Phosphomevalonate (R02245, EC 2.7.1.36). Catalysed by mevalonate kinase: mvk (120805802).
5. (R)-5-Phosphomevalonate <=> (R)-5-Diphosphomevalonate. ATP + (R)-5-Phosphomevalonate <=> ADP + (R)-5-Diphosphomevalonate (R03245, EC 2.7.4.2). Catalysed by phosphomevalonate kinase: pmvk (120784412).
6. (R)-5-Diphosphomevalonate <=> Isopentenyl diphosphate. ATP + (R)-5-Diphosphomevalonate <=> ADP + Orthophosphate + Isopentenyl diphosphate + CO2 (R01121, EC 4.1.1.33). Catalysed by diphosphomevalonate decarboxylase: mvda (120798715).
7. Isopentenyl diphosphate <=> Dimethylallyl diphosphate (R01123, EC 5.3.3.2). Catalysed by isopentenyl-diphosphate Delta-isomerase: idi1 (120789824).

Reaction sequence 3:
1. Dimethylallyl diphosphate + Isopentenyl diphosphate <=> Geranyl diphosphate. Dimethylallyl diphosphate + Isopentenyl diphosphate <=> Diphosphate + Geranyl diphosphate (R01658, EC 2.5.1.1). Catalysed by farnesyl diphosphate synthase: fdps (120784751); geranylgeranyl diphosphate synthase, type III: ggps1 (120796249).
2. Geranyl diphosphate + Isopentenyl diphosphate <=> trans,trans-Farnesyl diphosphate. Geranyl diphosphate + Isopentenyl diphosphate <=> Diphosphate + trans,trans-Farnesyl diphosphate (R02003, EC 2.5.1.10). Catalysed by farnesyl diphosphate synthase: fdps; geranylgeranyl diphosphate synthase, type III: ggps1.
3. trans,trans-Farnesyl diphosphate + Isopentenyl diphosphate <=> Geranylgeranyl diphosphate. trans,trans-Farnesyl diphosphate + Isopentenyl diphosphate <=> Diphosphate + Geranylgeranyl diphosphate (R02061, EC 2.5.1.29). Catalysed by geranylgeranyl diphosphate synthase, type III: ggps1.

Reaction sequence 4 (genes listed for only part of it):
1. trans,trans-Farnesyl diphosphate <=> Presqualene diphosphate. 2 trans,trans-Farnesyl diphosphate <=> Diphosphate + Presqualene diphosphate (R00702, EC 2.5.1.21). Catalysed by farnesyl-diphosphate farnesyltransferase: fdft1 (120789223).
2. Presqualene diphosphate <=> Squalene. Presqualene diphosphate + NADPH + H+ <=> Diphosphate + Squalene + NADP+ (R02872, EC 2.5.1.21). Catalysed by farnesyl-diphosphate farnesyltransferase: fdft1.
3. Squalene <=> (S)-2,3-Epoxysqualene. Squalene + Oxygen + [Reduced NADPH---hemoprotein reductase] <=> (S)-2,3-Epoxysqualene + [Oxidized NADPH---hemoprotein reductase] + H2O (R02874, EC 1.14.14.17). Catalysed by squalene monooxygenase: sqlea (120784387).
4. (S)-2,3-Epoxysqualene <=> Lanosterol (R03199, EC 5.4.99.7). Catalysed by lanosterol synthase: lss (120801101).
5. Lanosterol <=> 4,4-Dimethyl-5alpha-cholesta-8,14,24-trien-3beta-ol. Lanosterol + 3 [Reduced NADPH---hemoprotein reductase] + 3 Oxygen <=> 4,4-Dimethyl-5alpha-cholesta-8,14,24-trien-3beta-ol + Formate + 3 [Oxidized NADPH---hemoprotein reductase] + 4 H2O (R05640, EC 1.14.14.154). Catalysed by sterol 14alpha-demethylase: cyp51a1 (120785950).
6. 4,4-Dimethyl-5alpha-cholesta-8,14,24-trien-3beta-ol <=> 14-Demethyllanosterol. 14-Demethyllanosterol + NADP+ <=> 4,4-Dimethyl-5alpha-cholesta-8,14,24-trien-3beta-ol + NADPH + H+ (R05639, EC 1.3.1.70). Catalysed by Delta14-sterol reductase: tm7sf2 (120802147); Delta14-sterol reductase (lamin-B receptor): lbr (120788738).
7. 14-Demethyllanosterol <=> 4alpha-Methylzymosterol-4-carboxylate. 14-Demethyllanosterol + 6 Ferrocytochrome b5 + 3 Oxygen + 6 H+ <=> 4alpha-Methylzymosterol-4-carboxylate + 6 Ferricytochrome b5 + 4 H2O (R07509, EC 1.14.18.9). Catalysed by methylsterol monooxygenase: msmo1 (120800169).
8. 4alpha-Methylzymosterol-4-carboxylate <=> 3-Keto-4-methylzymosterol. 4alpha-Methylzymosterol-4-carboxylate + NADP+ <=> 3-Keto-4-methylzymosterol + NADPH + H+ + CO2 (R07494, EC 1.1.1.170). Catalysed by sterol-4alpha-carboxylate 3-dehydrogenase (decarboxylating): nsdhl (120785536).
9. 3-Keto-4-methylzymosterol <=> 4alpha-Methylzymosterol. 3-Keto-4-methylzymosterol + NADPH + H+ <=> 4alpha-Methylzymosterol + NADP+ (R07495, EC 1.1.1.270). Catalysed by 17beta-estradiol 17-dehydrogenase / 3beta-hydroxysteroid 3-dehydrogenase: hsd17b7 (120790306), 120798840.
10. 4alpha-Methylzymosterol <=> 4alpha-Carboxy-5alpha-cholesta-8,24-dien-3beta-ol. 4alpha-Methylzymosterol + 6 Ferrocytochrome b5 + 3 Oxygen + 6 H+ <=> 4alpha-Carboxy-5alpha-cholesta-8,24-dien-3beta-ol + 6 Ferricytochrome b5 + 4 H2O (R12403, EC 1.14.18.9). Catalysed by methylsterol monooxygenase: msmo1.
11. 4alpha-Carboxy-5alpha-cholesta-8,24-dien-3beta-ol <=> Zymosterone. 4alpha-Carboxy-5alpha-cholesta-8,24-dien-3beta-ol + NADP+ <=> Zymosterone + NADPH + H+ + CO2 (R12404, EC 1.1.1.170). Catalysed by sterol-4alpha-carboxylate 3-dehydrogenase (decarboxylating): nsdhl.
12. Zymosterone <=> Zymosterol. Zymosterone + NADPH + H+ <=> Zymosterol + NADP+ (R12405, EC 1.1.1.270). Catalysed by 17beta-estradiol 17-dehydrogenase / 3beta-hydroxysteroid 3-dehydrogenase: hsd17b7, 120798840.
13. Zymosterol <=> Fecosterol. Reaction R04427. No gene is listed for this step.
14. Fecosterol => Episterol. Reaction R07497. No gene is listed for this step.
15. Episterol <=> 5-Dehydroepisterol. Episterol + 2 Ferrocytochrome b5 + Oxygen + 2 H+ <=> 5-Dehydroepisterol + 2 Ferricytochrome b5 + 2 H2O (R07491, EC 1.14.19.20). Catalysed by Delta7-sterol 5-desaturase: sc5d (120803169).
16. 5-Dehydroepisterol <=> Ergosta-5,7,22,24(28)-tetraen-3beta-ol. Reaction R07506. No gene is listed for this step.
17. Ergosta-5,7,22,24(28)-tetraen-3beta-ol <=> Ergosterol. Reaction R05641. No gene is listed for this step.
18. Ergosterol => Vitamin D2. Ergosterol + hn <=> Vitamin D2 (R03677). Non-enzymatic.

Reaction sequence 5 (genes listed for only part of it):
1. D-Ribulose 1,5-bisphosphate <=> 2-Phosphoglycolate + 3-Phospho-D-glycerate. Reaction R03140. No gene is listed for this step.
2. 2-Phosphoglycolate <=> Glycolate. 2-Phosphoglycolate + H2O <=> Glycolate + Orthophosphate (R01334, EC 3.1.3.18). Catalysed by phosphoglycolate phosphatase: pgp (120794308).
3. Glycolate + Oxygen <=> Glyoxylate + Hydrogen peroxide (R00475, EC 1.1.3.15). Catalysed by (S)-2-hydroxy-acid oxidase: hao1 (120783435), hao2 (120801739).
4. Hydrogen peroxide <=> Oxygen. 2 Hydrogen peroxide <=> Oxygen + 2 H2O (R00009, EC 1.11.1.6). Catalysed by catalase: cat (120793108).
5. From the product of step 3: Glyoxylate + L-Glutamate <=> 2-Oxoglutarate + Glycine. Glycine + 2-Oxoglutarate <=> Glyoxylate + L-Glutamate (R00372, EC 2.6.1.44). Catalysed by alanine-glyoxylate transaminase / (R)-3-amino-2-methylpropionate-pyruvate transaminase: 120805928, 120806349; alanine-glyoxylate transaminase / serine-glyoxylate transaminase / serine-pyruvate transaminase: agxta (120791256), agxtb (120799503).
* Alternative to step 5: Glyoxylate => Glycine. L-Alanine + Glyoxylate <=> Pyruvate + Glycine (R00369, EC 2.6.1.44). Catalysed by alanine-glyoxylate transaminase / (R)-3-amino-2-methylpropionate-pyruvate transaminase: 120805928, 120806349; alanine-glyoxylate transaminase / serine-glyoxylate transaminase / serine-pyruvate transaminase: agxta, agxtb.
6. Glycine <=> L-Serine. 5,10-Methylenetetrahydrofolate + Glycine + H2O <=> Tetrahydrofolate + L-Serine (R00945, EC 2.1.2.1). Catalysed by glycine hydroxymethyltransferase: shmt2 (120783098), shmt1 (120788307), 120804294.
7. L-Serine + Glyoxylate <=> Hydroxypyruvate + Glycine (R00588, EC 2.6.1.45). Catalysed by alanine-glyoxylate transaminase / serine-glyoxylate transaminase / serine-pyruvate transaminase: agxta, agxtb.
8. Hydroxypyruvate <=> D-Glycerate. D-Glycerate + NAD+ <=> Hydroxypyruvate + NADH + H+ (R01388, EC 1.1.1.81). Catalysed by glyoxylate/hydroxypyruvate reductase: grhpra (120784904), grhprb (120799850). Alternatively: D-Glycerate + NADP+ <=> Hydroxypyruvate + NADPH + H+ (R01392, EC 1.1.1.79, 1.1.1.81). Catalysed by glyoxylate/hydroxypyruvate reductase: grhpra, grhprb.
9. D-Glycerate <=> 3-Phospho-D-glycerate. Reaction R01514. No gene is listed for this step.
10. From the product of step 7: Glycine <=> Ammonia. Glycine + Tetrahydrofolate + NAD+ <=> 5,10-Methylenetetrahydrofolate + Ammonia + CO2 + NADH + H+ (R01221, EC 1.4.1.27). Catalysed by glycine cleavage system P protein (glycine dehydrogenase): gldc (120804910); dihydrolipoyl dehydrogenase: dldh (120793424); glycine cleavage system T protein (aminomethyltransferase): amt (120803348); glycine cleavage system H protein: 120793015, gcshb (120796634).

Reaction sequence 6 (genes listed for only part of it):
1. Ammonia <=> L-Glutamine. ATP + L-Glutamate + Ammonia <=> ADP + Orthophosphate + L-Glutamine (R00253, EC 6.3.1.2). Catalysed by glutamine synthetase: glulb (120790892), glula (120799229), 120799991, 120799992, 120806471.
2. L-Glutamine <=> Carbamoyl phosphate. 2 ATP + L-Glutamine + HCO3- + H2O <=> 2 ADP + Orthophosphate + L-Glutamate + Carbamoyl phosphate (R00575, EC 6.3.5.5). Catalysed by carbamoyl-phosphate synthase / aspartate carbamoyltransferase / dihydroorotase: cad (120788870).
3. Carbamoyl phosphate <=> L-Citrulline. Carbamoyl phosphate + L-Ornithine <=> Orthophosphate + L-Citrulline (R01398, EC 2.1.3.3). Catalysed by ornithine carbamoyltransferase: otc (120801301).
4. L-Citrulline <=> N-(L-Arginino)succinate. ATP + L-Citrulline + L-Aspartate <=> AMP + Diphosphate + N-(L-Arginino)succinate (R01954, EC 6.3.4.5). Catalysed by argininosuccinate synthase: ass1 (120806424).
5. N-(L-Arginino)succinate <=> L-Arginine. N-(L-Arginino)succinate <=> Fumarate + L-Arginine (R01086, EC 4.3.2.1). Catalysed by argininosuccinate lyase: asl (120802090).
6. L-Arginine <=> CO2 + Ammonia. Reaction R13308. No gene is listed for this step.

Reaction sequence 7 (genes listed for only part of it):
1. Acetyl-CoA + Oxaloacetate <=> Citrate. Citrate + CoA <=> Acetyl-CoA + H2O + Oxaloacetate (R00351, EC 2.3.3.1). Catalysed by citrate synthase: cs (120803952).
2. Citrate <=> cis-Aconitate. Citrate <=> cis-Aconitate + H2O (R01325, EC 4.2.1.3). Catalysed by aconitate hydratase: 120784929, aco2 (120794291), aco1 (120797394).
3. cis-Aconitate <=> Isocitrate. Isocitrate <=> cis-Aconitate + H2O (R01900, EC 4.2.1.3). Catalysed by aconitate hydratase: 120784929, aco2, aco1.
4. Isocitrate <=> Glyoxylate. Reaction R00479. No gene is listed for this step.
5. Acetyl-CoA + Glyoxylate => (S)-Malate. Reaction R00472 or R00473 then R10612. No gene is listed for this step.
6. (S)-Malate <=> Oxaloacetate. (S)-Malate + NAD+ <=> Oxaloacetate + NADH + H+ (R00342, EC 1.1.1.37). Catalysed by malate dehydrogenase: mdh1ab (120796014), 120800474; malate dehydrogenase: mdh2 (120784038).

Further reactions:
* Obtusifoliol <=> 4alpha-Methyl-5alpha-ergosta-8,14,24(28)-trien-3beta-ol. Obtusifoliol + 3 [Reduced NADPH---hemoprotein reductase] + 3 Oxygen <=> 4alpha-Methyl-5alpha-ergosta-8,14,24(28)-trien-3beta-ol + Formate + 3 [Oxidized NADPH---hemoprotein reductase] + 4 H2O (R05731, EC 1.14.14.154). Catalysed by sterol 14alpha-demethylase: cyp51a1.
* 4alpha-Methyl-5alpha-ergosta-8,14,24(28)-trien-3beta-ol <=> 4alpha-Methylfecosterol. 4alpha-Methyl-5alpha-ergosta-8,14,24(28)-trien-3beta-ol + NADPH + H+ <=> 4alpha-Methylfecosterol + NADP+ (R07483, EC 1.3.1.70). Catalysed by Delta14-sterol reductase: tm7sf2.
* 4alpha-Methylfecosterol <=> 24-Methylenelophenol (R07484, EC 5.3.3.5). Catalysed by cholestenol Delta-isomerase: 120803509.
* Delta7-Avenasterol <=> 5-Dehydroavenasterol. Delta7-Avenasterol + 2 Ferrocytochrome b5 + Oxygen + 2 H+ <=> 5-Dehydroavenasterol + 2 Ferricytochrome b5 + 2 H2O (R07486, EC 1.14.19.20). Catalysed by Delta7-sterol 5-desaturase: sc5d.
* 5-Dehydroavenasterol <=> Isofucosterol (R07487, EC 1.3.1.21). Catalysed by 7-dehydrocholesterol reductase: dhcr7 (120794018).
* Isofucosterol <=> beta-Sitosterol. Isofucosterol + NADPH + H+ <=> beta-Sitosterol + NADP+ (R07488, EC 1.3.1.-). Catalysed by Delta24-sterol reductase: dhcr24 (120790411).
* 5-Dehydroepisterol <=> 24-Methylenecholesterol (R07492, EC 1.3.1.21). Catalysed by 7-dehydrocholesterol reductase: dhcr7.
* 24-Methylenecholesterol <=> Campesterol. 24-Methylenecholesterol + NADPH + H+ <=> Campesterol + NADP+ (R07493, EC 1.3.1.-). Catalysed by Delta24-sterol reductase: dhcr24.
* OPC8-CoA <=> trans-2-Enoyl-OPC8-CoA. OPC8-CoA + FAD <=> trans-2-Enoyl-OPC8-CoA + FADH2 (R07888, EC 1.3.3.6). Catalysed by acyl-CoA oxidase: acox3 (120797413).
* 3-Oxo-OPC8-CoA <=> OPC6-CoA. OPC6-CoA + Acetyl-CoA <=> CoA + 3-Oxo-OPC8-CoA (R07891, EC 2.3.1.16). Catalysed by acetyl-CoA acyltransferase 1: acaa1.
* OPC6-CoA <=> trans-2-Enoyl-OPC6-CoA. OPC6-CoA + FAD <=> trans-2-Enoyl-OPC6-CoA + FADH2 (R07892, EC 1.3.3.6). Catalysed by acyl-CoA oxidase: acox3.
* 3-Oxo-OPC6-CoA <=> OPC4-CoA. OPC4-CoA + Acetyl-CoA <=> CoA + 3-Oxo-OPC6-CoA (R07895, EC 2.3.1.16). Catalysed by acetyl-CoA acyltransferase 1: acaa1.
* OPC4-CoA <=> trans-2-Enoyl-OPC4-CoA. OPC4-CoA + FAD <=> trans-2-Enoyl-OPC4-CoA + FADH2 (R07896, EC 1.3.3.6). Catalysed by acyl-CoA oxidase: acox3.
* 3-Oxo-OPC4-CoA <=> (+)-7-Isojasmonic acid CoA. (+)-7-Isojasmonic acid CoA + Acetyl-CoA <=> CoA + 3-Oxo-OPC4-CoA (R07899, EC 2.3.1.16). Catalysed by acetyl-CoA acyltransferase 1: acaa1.
* 3-Methyl-2-oxobutanoic acid <=> L-Valine. L-Valine + 2-Oxoglutarate <=> 3-Methyl-2-oxobutanoic acid + L-Glutamate (R01214, EC 2.6.1.42). Catalysed by branched-chain amino acid aminotransferase: 120806165.
* (S)-3-Methyl-2-oxopentanoic acid <=> L-Isoleucine. L-Isoleucine + 2-Oxoglutarate <=> (S)-3-Methyl-2-oxopentanoic acid + L-Glutamate (R02199, EC 2.6.1.42). Catalysed by branched-chain amino acid aminotransferase: 120806165.
* L-Glutamate <=> L-Glutamyl-tRNA(Glu). tRNA(Glu) + L-Glutamate + ATP <=> L-Glutamyl-tRNA(Glu) + Diphosphate + AMP (R05578, EC 6.1.1.17). Catalysed by glutamyl-tRNA synthetase: ears2 (120800653); bifunctional glutamyl/prolyl-tRNA synthetase: eprs1 (120789868).
* alpha-D-Sedoheptulopyranose 7-phosphate <=> 2-epi-5-epi-Valiolone. alpha-D-Sedoheptulopyranose 7-phosphate <=> 2-epi-5-epi-Valiolone + Orthophosphate (R10937, EC 4.2.3.152). Catalysed by 2-epi-5-epi-valiolone synthase: eevs (120806967).
* Riboflavin <=> FMN. ATP + Riboflavin <=> ADP + FMN (R00549, EC 2.7.1.26). Catalysed by riboflavin kinase: rfk (120805676).
* FMN <=> FAD. ATP + FMN <=> Diphosphate + FAD (R00161, EC 2.7.7.2). Catalysed by FAD synthetase: flad1 (120784764).
* 4-Hydroxybenzoate + all-trans-Polyprenyl diphosphate <=> 4-Hydroxy-3-polyprenylbenzoate. all-trans-Polyprenyl diphosphate + 4-Hydroxybenzoate <=> 4-Hydroxy-3-polyprenylbenzoate + Diphosphate (R05000, EC 2.5.1.39). Catalysed by 4-hydroxybenzoate polyprenyltransferase: coq2 (120805007).
* 2-Methoxy-6-all-trans-polyprenyl-1,4-benzoquinol <=> 5-Methoxy-2-methyl-3-(all-trans-polyprenyl)benzene-1,4-diol. S-Adenosyl-L-methionine + 2-Methoxy-6-all-trans-polyprenyl-1,4-benzoquinol <=> S-Adenosyl-L-homocysteine + 5-Methoxy-2-methyl-3-(all-trans-polyprenyl)benzene-1,4-diol (R09737, EC 2.1.1.201). Catalysed by 2-methoxy-6-polyprenyl-1,4-benzoquinol methylase: coq5 (120805478).
* 5-Methoxy-2-methyl-3-(all-trans-polyprenyl)benzene-1,4-diol <=> 3-Demethylubiquinol. 5-Methoxy-2-methyl-3-(all-trans-polyprenyl)benzene-1,4-diol + Reduced acceptor + Oxygen <=> 3-Demethylubiquinol + Acceptor + H2O (R12067, EC 1.14.99.60). Catalysed by 3-demethoxyubiquinol 3-hydroxylase: coq7 (120800802).
* D-Fructose 6-phosphate <=> D-Mannose 6-phosphate. D-Mannose 6-phosphate <=> D-Fructose 6-phosphate (R00772, EC 5.3.1.8). Catalysed by mannose-6-phosphate isomerase: mpi (120793829).
* D-Mannose 6-phosphate <=> D-Mannose 1-phosphate (R01818, EC 5.4.2.8). Catalysed by phosphomannomutase: pmm1 (120788181), pmm2 (120800013).
* D-Mannose 1-phosphate <=> GDP-mannose. GTP + D-Mannose 1-phosphate <=> Diphosphate + GDP-mannose (R00885, EC 2.7.7.13). Catalysed by mannose-1-phosphate guanylyltransferase: gmppb (120783301), gmppaa (120801924).
* L-Methionine <=> S-Adenosyl-L-methionine. Orthophosphate + Diphosphate + S-Adenosyl-L-methionine <=> ATP + L-Methionine + H2O (R00177, EC 2.5.1.6). Catalysed by S-adenosylmethionine synthetase: 120794022, mat1a (120796230), mat2b (120802280), mat2ab (120805741), mat2aa (120806791).
* L-Tryptophan <=> Tryptamine. L-Tryptophan <=> Tryptamine + CO2 (R00685, EC 4.1.1.105, 4.1.1.28). Catalysed by aromatic-L-amino-acid/L-tryptophan decarboxylase: ddc (120783751).
* Amylose <=> Starch (R02110, EC 2.4.1.18). Catalysed by 1,4-alpha-glucan branching enzyme: gbe1b (120791572).
* L-Aspartate <=> beta-Alanine. L-Aspartate <=> beta-Alanine + CO2 (R00489, EC 4.1.1.11, 4.1.1.15). Catalysed by glutamate decarboxylase: gad2 (120789855), 120798864, gad3 (120799381), 120801341; sulfinoalanine decarboxylase / aspartate 1-decarboxylase: csad (120803660).
* dTDP-glucose <=> dTDP-4-oxo-6-deoxy-D-glucose. dTDP-glucose <=> dTDP-4-oxo-6-deoxy-D-glucose + H2O (R06513, EC 4.2.1.46). Catalysed by dTDP-glucose 4,6-dehydratase: 120798096.
* Phenylpyruvate <=> L-Phenylalanine. L-Phenylalanine + 2-Oxoglutarate <=> Phenylpyruvate + L-Glutamate (R00694, EC 2.6.1.1, 2.6.1.5). Catalysed by tyrosine aminotransferase: tat (120793390); aspartate aminotransferase, cytoplasmic: got1 (120796870), 120800162, got1l1 (120804963); aspartate aminotransferase, mitochondrial: got2b (120792123).
* 24-Methylenecholesterol <=> 24-epi-Campesterol. 24-Methylenecholesterol + NADPH + H+ <=> 24-epi-Campesterol + NADP+ (R11096, EC 1.3.1.-). Catalysed by Delta24-sterol reductase: dhcr24.
* trans,trans-Farnesyl diphosphate <=> ditrans,polycis-Polyprenyl diphosphate. trans,trans-Farnesyl diphosphate + n Isopentenyl diphosphate <=> ditrans,polycis-Polyprenyl diphosphate + n Diphosphate (R05556, EC 2.5.1.87). Catalysed by ditrans,polycis-polyprenyl diphosphate synthase: dhdds (120783603); dehydrodolichyl diphosphate syntase complex subunit NUS1: nus1 (120788698).
* trans,trans-Farnesyl diphosphate <=> all-trans-Decaprenyl diphosphate. trans,trans-Farnesyl diphosphate + 7 Isopentenyl diphosphate <=> all-trans-Decaprenyl diphosphate + 7 Diphosphate (R09249, EC 2.5.1.91). Catalysed by decaprenyl-diphosphate synthase subunit 1: pdss1 (120789709); decaprenyl-diphosphate synthase subunit 2: pdss2 (120795954).
* trans,trans-Farnesyl diphosphate <=> S-Farnesyl protein. trans,trans-Farnesyl diphosphate + Protein-cysteine <=> S-Farnesyl protein + Diphosphate (R09844, EC 2.5.1.58). Catalysed by protein farnesyltransferase subunit beta: fntb (120789417); protein farnesyltransferase/geranylgeranyltransferase type-1 subunit alpha: fnta (120784877).
* S-Farnesyl protein <=> Protein C-terminal S-farnesyl-L-cysteine. S-Farnesyl protein + H2O <=> Protein C-terminal S-farnesyl-L-cysteine + Peptide (R09845, EC 3.4.24.84). Catalysed by STE24 endopeptidase: zmpste24 (120795871); intramembrane prenyl-peptidase: rce1a (120797178).
* Protein C-terminal S-farnesyl-L-cysteine <=> Protein C-terminal S-farnesyl-L-cysteine methyl ester. S-Adenosyl-L-methionine + Protein C-terminal S-farnesyl-L-cysteine <=> S-Adenosyl-L-homocysteine + Protein C-terminal S-farnesyl-L-cysteine methyl ester (R04496, EC 2.1.1.100). Catalysed by protein-S-isoprenylcysteine O-methyltransferase: icmt (120804059).
* Farnesylcysteine <=> 2-trans,6-trans-Farnesal. Farnesylcysteine + Oxygen + H2O <=> 2-trans,6-trans-Farnesal + L-Cysteine + Hydrogen peroxide (R09562, EC 1.8.3.5, 1.8.3.6). Catalysed by prenylcysteine oxidase / farnesylcysteine lyase: pcyox1 (120806268).
* Lanosterol <=> 4,4-Dimethyl-5alpha-cholesta-8,14,24-trien-3beta-ol. Lanosterol + 6 Reduced ferredoxin + 6 H+ + 3 Oxygen <=> 4,4-Dimethyl-5alpha-cholesta-8,14,24-trien-3beta-ol + Formate + 6 Oxidized ferredoxin + 4 H2O (R12323, EC 1.14.15.36). Catalysed by sterol 14alpha-demethylase: cyp51a1.
* Zymosterol <=> 5alpha-Cholest-8-en-3beta-ol. Zymosterol + NADPH + H+ <=> 5alpha-Cholest-8-en-3beta-ol + NADP+ (R07498, EC 1.3.1.72). Catalysed by Delta24-sterol reductase: dhcr24.
* Acyl-carrier protein + Malonyl-CoA <=> Malonyl-[acyl-carrier protein]. Malonyl-CoA + Acyl-carrier protein <=> CoA + Malonyl-[acyl-carrier protein] (R01626, EC 2.3.1.39). Catalysed by [acyl-carrier-protein] S-malonyltransferase: mcat (120799966).
* Acetyl-CoA + Oxaloacetate <=> Citrate. ATP + Citrate + CoA <=> ADP + Orthophosphate + Acetyl-CoA + Oxaloacetate (R00352, EC 2.3.3.8). Catalysed by ATP citrate (pro-S)-lyase: aclya (120787218), aclyb (120794225).
* Acetyl-CoA <=> Malonyl-CoA. ATP + Acetyl-CoA + HCO3- <=> ADP + Orthophosphate + Malonyl-CoA (R00742, EC 6.4.1.2). Catalysed by acetyl-CoA carboxylase / biotin carboxylase 2: acacb (120805566); acetyl-CoA carboxylase / biotin carboxylase 1: acaca (120803001).
* Acetaldehyde <=> Acetate. Acetaldehyde + NAD+ + H2O <=> Acetate + NADH + H+ (R00710, EC 1.2.1.3). Catalysed by aldehyde dehydrogenase (NAD+): 120783888, aldh16a1 (120788374), 120792071, aldh3a2b (120802386); aldehyde dehydrogenase family 9 member A1: aldh9a1a.1 (120790502), aldh9a1b (120799386); aldehyde dehydrogenase family 7 member A1: aldh7a1 (120790806).
* Acetate <=> Acetyl-CoA. ATP + Acetate + CoA <=> AMP + Diphosphate + Acetyl-CoA (R00235, EC 6.2.1.1). Catalysed by acetyl-CoA synthetase: 120788778, acss1 (120796268), acss2l (120799111), acss2 (120803382).
* Propanoyl-CoA + Acetyl-CoA <=> 2-Methylacetoacetyl-CoA. Propanoyl-CoA + Acetyl-CoA <=> CoA + 2-Methylacetoacetyl-CoA (R00927, EC 2.3.1.16). Catalysed by acetyl-CoA acyltransferase 2: acaa2; acetyl-CoA acyltransferase: hadhb; acetyl-CoA acyltransferase 1: acaa1.
* cis-beta-D-Glucosyl-2-hydroxycinnamate <=> cis-2-Hydroxycinnamate. cis-beta-D-Glucosyl-2-hydroxycinnamate + H2O <=> cis-2-Hydroxycinnamate + D-Glucose (R04998, EC 3.2.1.21). Catalysed by beta-glucosidase: gba3 (120797141).
* Acetaldehyde <=> Acetate. Acetaldehyde + NADP+ + H2O <=> Acetate + NADPH + H+ (R00711, EC 1.2.1.5). Catalysed by aldehyde dehydrogenase (NAD(P)+): aldh3b1 (120787923), aldh3b4 (120805661).
* Very-long-chain acyl-CoA + Malonyl-CoA <=> Very-long-chain 3-oxoacyl-CoA. Very-long-chain acyl-CoA + Malonyl-CoA <=> Very-long-chain 3-oxoacyl-CoA + CO2 + CoA (R10825, EC 2.3.1.199). Catalysed by elongation of very long chain fatty acids protein 6: elovl6 (120785086); elongation of very long chain fatty acids protein 5: elovl5 (120796080); elongation of very long chain fatty acids protein 1: elovl1b (120790657), elovl1a (120799245); elongation of very long chain fatty acids protein 4: elovl4a (120783758), elovl4b (120789412), elovl8b (120791203), elovl8a (120799338); elongation of very long chain fatty acids protein 7: elovl7a (120805651).
* Malonyl-CoA <=> Dodecanoyl-[acyl-carrier protein]. Malonyl-CoA + Acetyl-CoA <=> Dodecanoyl-[acyl-carrier protein] (R11671). Catalysed by [acyl-carrier-protein] S-malonyltransferase: mcat.
* 4-Hydroxybenzoate + all-trans-Nonaprenyl diphosphate <=> 3-Nonaprenyl-4-hydroxybenzoate. all-trans-Nonaprenyl diphosphate + 4-Hydroxybenzoate <=> Diphosphate + 3-Nonaprenyl-4-hydroxybenzoate (R07273, EC 2.5.1.39). Catalysed by 4-hydroxybenzoate polyprenyltransferase: coq2.
* (9Z,12Z,15Z)-Octadecatrienoic acid <=> Stearidonic acid. (9Z,12Z,15Z)-Octadecatrienoic acid + Reduced acceptor + Oxygen <=> Stearidonic acid + Acceptor + 2 H2O (R07861, EC 1.14.19.-). Catalysed by acyl-CoA 6-desaturase (Delta-6 desaturase): fads2 (120793558).
* L-Aspartate <=> Oxaloacetate. L-Aspartate + 2-Oxoglutarate <=> Oxaloacetate + L-Glutamate (R00355, EC 2.6.1.1). Catalysed by aspartate aminotransferase, cytoplasmic: got1, 120800162, got1l1; aspartate aminotransferase, mitochondrial: got2b.
* Pyruvate <=> Phosphoenolpyruvate. ATP + Pyruvate <=> ADP + Phosphoenolpyruvate (R00200, EC 2.7.1.40). Catalysed by pyruvate kinase: pklr (120784763), 120793800, pkma (120794801).

The pathway described above: Biosynthesis of secondary metabolites - Xiphias gladius (swordfish)
KEGG pathway xgl01110
Class: Pathway map
